Benzoxazinoid biosynthesis in Rhodococcus erythropolis (strain PR4 / NBRC 100887)
Subsystem of Path2Models BMID000000141990, a genome-scale metabolic model of Rhodococcus erythropolis (strain PR4 / NBRC 100887). It holds 1 reaction and 4 genes.
The model assigns no subsystems; reactions are grouped by the KEGG pathway of their KEGG reaction, so a group may be only a fragment of its pathway. Arrows are two-way because the pipeline did not curate directions.

1. (1S,2R)-1-C-(indol-3-yl)glycerol 3-phosphate D-glyceraldehyde-3-phosphate-lyase, EC 4.1.2.8, 4.2.1.20
   indole + D-glyceraldehyde 3-phosphate <=> (1S,2R)-1-C-(indol-3-yl)glycerol 3-phosphate(2-)  (intracellular)
   Genes: RER_33520 or MetaCyc_GHDE_886_MONOMER or MetaCyc_GHDE_3393_MONOMER or MetaCyc_GHDE_3394_MONOMER
   KEGG R02340